One subsystem of Path2Models BMID000000140234, a genome-scale metabolic model of Variovorax paradoxus (strain S110): 24 reactions and 16 genes.
The model assigns no subsystems; reactions are grouped by the KEGG pathway of their KEGG reaction, so a group may be only a fragment of its pathway. Arrows are two-way because the pipeline did not curate directions.

1. 5,10-Methylenetetrahydrofolate:dUMP C-methyltransferase, EC 2.1.1.45
   (6R)-5,10-methylenetetrahydrofolate + dUMP ⇌ dTMP + dihydrofolate(2-)  (intracellular)
   Genes: Vapar_1664

2. 5,6,7,8-tetrahydrofolate:NAD+ oxidoreductase, EC 1.5.1.3
   H(+) + NADH(2-) + dihydrofolate(2-) ⇌ (6S)-5,6,7,8-tetrahydrofolate + NAD(+)  (intracellular)
   Genes: Vapar_1663

3. dihydrofolate:NAD+ oxidoreductase, EC 1.5.1.3
   H(+) + NADH(2-) + folate ⇌ dihydrofolate(2-) + NAD(+)  (intracellular)
   Genes: Vapar_1663

4. 5,6,7,8-tetrahydrofolate:NADP+ oxidoreductase, EC 1.5.1.3
   H(+) + dihydrofolate(2-) + NADPH ⇌ NADP(+) + (6S)-5,6,7,8-tetrahydrofolate  (intracellular)
   Genes: Vapar_1663

5. dihydrofolate:NADP+ oxidoreductase, EC 1.5.1.3
   H(+) + NADPH + folate ⇌ dihydrofolate(2-) + NADP(+)  (intracellular)
   Genes: Vapar_1663

6. 5-methyltetrahydrofolate:NADP+ oxidoreductase, EC 1.5.1.20, 1.7.99.5
   H(+) + (6R)-5,10-methylenetetrahydrofolate + NADPH ⇌ 5-methyltetrahydrofolate(2-) + NADP(+)  (intracellular)
   Genes: Vapar_4681

7. 5-Methyltetrahydrofolate:L-homocysteine S-methyltransferase, EC 2.1.1.13, 2.1.1.14
   L-methionine zwitterion + (6S)-5,6,7,8-tetrahydrofolate ⇌ homocysteine zwitterion + 5-methyltetrahydrofolate(2-)  (intracellular)
   Genes: Vapar_0167 or Vapar_0171 or Vapar_1745 or Vapar_3248

8. 5-methyltetrahydrofolate:NAD+ oxidoreductase, EC 1.5.1.20
   H(+) + NADH(2-) + (6R)-5,10-methylenetetrahydrofolate ⇌ 5-methyltetrahydrofolate(2-) + NAD(+)  (intracellular)
   Genes: Vapar_4681

9. 5-methyltetrahydrofolate:ferredoxin oxidoreductase, EC 1.5.7.1
   2 H(+) + 2 reduced ferredoxin + (6R)-5,10-methylenetetrahydrofolate ⇌ 2 oxidized ferredoxin + 5-methyltetrahydrofolate(2-)  (intracellular)
   Genes: Vapar_4681

10. 5,6,7,8-tetrahydrofolate:NAD+ oxidoreductase, EC 1.5.1.3
   2 H(+) + 2 NADH(2-) + folate ⇌ (6S)-5,6,7,8-tetrahydrofolate + 2 NAD(+)  (intracellular)
   Genes: Vapar_1663

11. 5,10-methylenetetrahydrofolate:NAD+ oxidoreductase, EC 1.5.1.15, 1.5.1.5
   (6R)-5,10-methylenetetrahydrofolate + NAD(+) ⇌ NADH(2-) + (6R)-5,10-methenyltetrahydrofolate  (intracellular)
   Genes: Vapar_2159

12. R04326, EC 2.1.2.2
   H2O + N(1)-(5-phospho-D-ribosyl)glycinamide(1-) + (6R)-5,10-methenyltetrahydrofolate ⇌ 2 H(+) + N(2)-formyl-N(1)-(5-phospho-D-ribosyl)glycinamide(2-) + (6S)-5,6,7,8-tetrahydrofolate  (intracellular)
   Genes: Vapar_1275 or Vapar_4943

13. 10-Formyltetrahydrofolate:5'-phosphoribosylglycinamide formyltransferase, EC 2.1.2.2
   H(+) + N(2)-formyl-N(1)-(5-phospho-D-ribosyl)glycinamide(2-) + (6S)-5,6,7,8-tetrahydrofolate ⇌ 10-formyltetrahydrofolate(2-) + N(1)-(5-phospho-D-ribosyl)glycinamide(1-)  (intracellular)
   Genes: Vapar_1275 or Vapar_4943 or Vapar_4630

14. 10-Formyltetrahydrofolate:5'-phosphoribosyl-5-amino-4-imidazolecarboxamide formyltransferase, EC 2.1.2.3
   10-formyltetrahydrofolate(2-) + 5-amino-1-(5-phospho-D-ribosyl)imidazole-4-carboxamide(2-) ⇌ 5-formamido-1-(5-phospho-D-ribosyl)imidazole-4-carboxamide(2-) + (6S)-5,6,7,8-tetrahydrofolate  (intracellular)
   Genes: Vapar_4630 or Vapar_1275 or Vapar_4943

15. 5,10-Methylenetetrahydrofolate:glycine hydroxymethyltransferase, EC 2.1.2.1
   (6R)-5,10-methylenetetrahydrofolate + H2O + glycine ⇌ L-serine + (6S)-5,6,7,8-tetrahydrofolate  (intracellular)
   Genes: Vapar_0929 or Vapar_3100 or Vapar_3299

16. S-aminomethyldihydrolipoylprotein:(6S)-tetrahydrofolate aminomethyltransferase (ammonia-forming), EC 2.1.2.10
   NH4(+) + dihydrolipoylprotein + (6R)-5,10-methylenetetrahydrofolate ⇌ (6S)-5,6,7,8-tetrahydrofolate + S(8)-aminomethyldihydrolipoylprotein  (intracellular)
   Genes: Vapar_3299 or Vapar_0929 or Vapar_3100

17. 10-Formyltetrahydrofolate amidohydrolase, EC 3.5.1.10
   H2O + 10-formyltetrahydrofolate(2-) ⇌ H(+) + formate + (6S)-5,6,7,8-tetrahydrofolate  (intracellular)
   Genes: Vapar_4789

18. Formate:tetrahydrofolate ligase (ADP-forming), EC 3.5.4.9, 6.3.4.3
   ATP + formate + (6S)-5,6,7,8-tetrahydrofolate ⇌ 10-formyltetrahydrofolate(2-) + ADP + phosphate  (intracellular)
   Genes: Vapar_1275 or Vapar_4630 or Vapar_4943

19. 5,10-Methenyltetrahydrofolate 5-hydrolase (decyclizing), EC 3.5.4.9, 6.3.4.3
   H2O + (6R)-5,10-methenyltetrahydrofolate ⇌ H(+) + 10-formyltetrahydrofolate(2-)  (intracellular)
   Genes: Vapar_2159

20. 10-Formyltetrahydrofolate:L-methionyl-tRNA N-formyltransferase, EC 2.1.2.9
   (6S)-5,6,7,8-tetrahydrofolate + N-formylmethionyl-tRNA(fMet) ⇌ 10-formyltetrahydrofolate(2-) + Met-tRNA(Met)  (intracellular)
   Genes: Vapar_5111

21. 5,6,7,8-tetrahydrofolate:NADP+ oxidoreductase, EC 1.5.1.3
   2 H(+) + 2 NADPH + folate ⇌ 2 NADP(+) + (6S)-5,6,7,8-tetrahydrofolate  (intracellular)
   Genes: Vapar_1663

22. 5,10-methylenetetrahydrofolate:NADP+ oxidoreductase, EC 1.5.1.5
   (6R)-5,10-methylenetetrahydrofolate + NADP(+) ⇌ (6R)-5,10-methenyltetrahydrofolate + NADPH  (intracellular)
   Genes: Vapar_2159

23. S-Aminomethyldihydrolipoylprotein:(6S)-tetrahydrofolate aminomethyltransferase (ammonia-forming), EC 2.1.2.10
   H2O + (6R)-5,10-methenyltetrahydrofolate ⇌ H(+) + 5-Formyltetrahydrofolate  (intracellular)
   Genes: Vapar_3299

24. 5,10-Methylenetetrahydrofolate:D-alanine 2-hydroxymethyltransferase, EC 2.1.2.7
   D-alanine zwitterion + (6R)-5,10-methylenetetrahydrofolate + H2O ⇌ 2-methylserine zwitterion + (6S)-5,6,7,8-tetrahydrofolate  (intracellular)
   Genes: Vapar_0929 or Vapar_3100 or Vapar_3299

Subsystem: One carbon pool by folate